# Biosynthesis of secondary metabolites - Lactococcus petauri (part 1 of 2)
KEGG pathway lpet01110
Organism: Lactococcus petauri (Prokaryotes > Bacteria > Bacilli > Lactococcus)
Projected from a reference pathway through KEGG orthologs, so not all of it need apply to this organism.
Only part of this genome's gene assignments is listed here.
Class: Pathway map

[Menaquinone biosynthesis, chorismate (+ polyprenyl-PP) => menaquinol (module M00116, complete in this genome)]
(1) Chorismate <=> Isochorismate (R01717, EC 5.4.4.2). Catalysed by menaquinone-specific isochorismate synthase: menF (lgb_01390).
(2) Isochorismate <=> 2-Succinyl-5-enolpyruvyl-6-hydroxy-3-cyclohexene-1-carboxylate. Isochorismate + 2-Oxoglutarate <=> 2-Succinyl-5-enolpyruvyl-6-hydroxy-3-cyclohexene-1-carboxylate + CO2 (R08165, EC 2.2.1.9). Catalysed by 2-succinyl-5-enolpyruvyl-6-hydroxy-3-cyclohexene-1-carboxylate synthase: menD (lgb_01391).
(3) 2-Succinyl-5-enolpyruvyl-6-hydroxy-3-cyclohexene-1-carboxylate <=> (1R,6R)-6-Hydroxy-2-succinylcyclohexa-2,4-diene-1-carboxylate. 2-Succinyl-5-enolpyruvyl-6-hydroxy-3-cyclohexene-1-carboxylate <=> (1R,6R)-6-Hydroxy-2-succinylcyclohexa-2,4-diene-1-carboxylate + Pyruvate (R08166, EC 4.2.99.20). Catalysed by 2-succinyl-6-hydroxy-2,4-cyclohexadiene-1-carboxylate synthase: menH_3 (lgb_01392).
(4) (1R,6R)-6-Hydroxy-2-succinylcyclohexa-2,4-diene-1-carboxylate <=> 2-Succinylbenzoate. 2-Succinylbenzoate + H2O <=> (1R,6R)-6-Hydroxy-2-succinylcyclohexa-2,4-diene-1-carboxylate (R04031, EC 4.2.1.113). Catalysed by o-succinylbenzoate synthase: menC (lgb_01395).
(5) 2-Succinylbenzoate <=> 2-Succinylbenzoyl-CoA. ATP + 2-Succinylbenzoate + CoA <=> AMP + Diphosphate + 2-Succinylbenzoyl-CoA (R04030, EC 6.2.1.26). Catalysed by o-succinylbenzoate---CoA ligase: menE (lgb_01394).
(6) 2-Succinylbenzoyl-CoA <=> 1,4-Dihydroxy-2-naphthoyl-CoA. 2-Succinylbenzoyl-CoA <=> 1,4-Dihydroxy-2-naphthoyl-CoA + H2O (R07263, EC 4.1.3.36). Catalysed by naphthoate synthase: menB (lgb_01393).
(7) 1,4-Dihydroxy-2-naphthoyl-CoA <=> 1,4-Dihydroxy-2-naphthoate. 1,4-Dihydroxy-2-naphthoyl-CoA + H2O <=> 1,4-Dihydroxy-2-naphthoate + CoA (R07262, EC 3.1.2.28). Catalysed by 1,4-dihydroxy-2-naphthoyl-CoA hydrolase: lgb_01396.
(8) 1,4-Dihydroxy-2-naphthoate + all-trans-Polyprenyl diphosphate <=> Demethylmenaquinol. all-trans-Polyprenyl diphosphate + 1,4-Dihydroxy-2-naphthoate <=> Demethylmenaquinol + Diphosphate + CO2 (R10757, EC 2.5.1.74). Catalysed by 1,4-dihydroxy-2-naphthoate polyprenyltransferase: menA_1 (lgb_00110).
(9) Demethylmenaquinol <=> Menaquinol. Demethylmenaquinol + S-Adenosyl-L-methionine <=> Menaquinol + S-Adenosyl-L-homocysteine (R09736, EC 2.1.1.163). Catalysed by demethylmenaquinone methyltransferase / 2-methoxy-6-polyprenyl-1,4-benzoquinol methylase: menG (lgb_01482).

[dTDP-L-Rha biosynthesis, Glc-1P => dTDP-L-Rha (module M00793, complete in this genome)]
(1) D-Glucose 1-phosphate <=> dTDP-glucose. dTTP + D-Glucose 1-phosphate <=> Diphosphate + dTDP-glucose (R02328, EC 2.7.7.24). Catalysed by glucose-1-phosphate thymidylyltransferase: rfbA (lgb_00118).
(2) dTDP-glucose <=> dTDP-4-oxo-6-deoxy-D-glucose. dTDP-glucose <=> dTDP-4-oxo-6-deoxy-D-glucose + H2O (R06513, EC 4.2.1.46). Catalysed by dTDP-glucose 4,6-dehydratase: rmlB (lgb_00121).
(3) dTDP-4-oxo-6-deoxy-D-glucose <=> dTDP-4-dehydro-beta-L-rhamnose (R06514, EC 5.1.3.13). Catalysed by dTDP-4-dehydrorhamnose 3,5-epimerase: rfbC (lgb_00119).
(4) dTDP-4-dehydro-beta-L-rhamnose <=> dTDP-L-rhamnose. dTDP-L-rhamnose + NADP+ <=> dTDP-4-dehydro-beta-L-rhamnose + NADPH + H+ (R02777, EC 1.1.1.133). Catalysed by dTDP-4-dehydrorhamnose reductase: rmlD_1 (lgb_00122), rmlD_2 (lgb_00174).

[C10-C20 isoprenoid biosynthesis, bacteria (module M00364, complete in this genome)]
(1) Dimethylallyl diphosphate + Isopentenyl diphosphate <=> Geranyl diphosphate. Dimethylallyl diphosphate + Isopentenyl diphosphate <=> Diphosphate + Geranyl diphosphate (R01658, EC 2.5.1.1). Catalysed by geranylgeranyl diphosphate synthase, type II: lgb_00579.
(2) Geranyl diphosphate + Isopentenyl diphosphate <=> trans,trans-Farnesyl diphosphate. Geranyl diphosphate + Isopentenyl diphosphate <=> Diphosphate + trans,trans-Farnesyl diphosphate (R02003, EC 2.5.1.10). Catalysed by geranylgeranyl diphosphate synthase, type II: lgb_00579.
(3) trans,trans-Farnesyl diphosphate + Isopentenyl diphosphate <=> Geranylgeranyl diphosphate. trans,trans-Farnesyl diphosphate + Isopentenyl diphosphate <=> Diphosphate + Geranylgeranyl diphosphate (R02061, EC 2.5.1.29). Catalysed by geranylgeranyl diphosphate synthase, type II: lgb_00579.

[Cysteine biosynthesis, serine => cysteine (module M00021, complete in this genome)]
(1) L-Serine <=> O-Acetyl-L-serine. L-Serine + Acetyl-CoA <=> O-Acetyl-L-serine + CoA (R00586, EC 2.3.1.30). Catalysed by serine O-acetyltransferase: cysE (lgb_01670).
(2) O-Acetyl-L-serine + Hydrogen sulfide <=> L-Cysteine. O-Acetyl-L-serine + Hydrogen sulfide <=> L-Cysteine + Acetate (R00897, EC 2.5.1.47). Catalysed by cysteine synthase: cysK (lgb_00335).

[Lysine biosynthesis, DAP aminotransferase pathway, aspartate => lysine (module M00527, partly present)]
(1) L-Aspartate <=> 4-Phospho-L-aspartate. ATP + L-Aspartate <=> ADP + 4-Phospho-L-aspartate (R00480, EC 2.7.2.4). Catalysed by aspartate kinase: yclM (lgb_01590).
(2) 4-Phospho-L-aspartate <=> L-Aspartate 4-semialdehyde. L-Aspartate 4-semialdehyde + Orthophosphate + NADP+ <=> 4-Phospho-L-aspartate + NADPH + H+ (R02291, EC 1.2.1.11). Catalysed by aspartate-semialdehyde dehydrogenase: asd (lgb_01591).
(3) L-Aspartate 4-semialdehyde <=> (2S,4S)-4-Hydroxy-2,3,4,5-tetrahydrodipicolinate. L-Aspartate 4-semialdehyde + Pyruvate <=> (2S,4S)-4-Hydroxy-2,3,4,5-tetrahydrodipicolinate + H2O (R10147, EC 4.3.3.7). Catalysed by 4-hydroxy-tetrahydrodipicolinate synthase: dapA (lgb_01594).
(4) (2S,4S)-4-Hydroxy-2,3,4,5-tetrahydrodipicolinate <=> 2,3,4,5-Tetrahydrodipicolinate. 2,3,4,5-Tetrahydrodipicolinate + NAD+ + H2O <=> (2S,4S)-4-Hydroxy-2,3,4,5-tetrahydrodipicolinate + NADH + H+ (R04198, EC 1.17.1.8). Catalysed by 4-hydroxy-tetrahydrodipicolinate reductase: dapB (lgb_01593). Alternatively: 2,3,4,5-Tetrahydrodipicolinate + NADP+ + H2O <=> (2S,4S)-4-Hydroxy-2,3,4,5-tetrahydrodipicolinate + NADPH + H+ (R04199, EC 1.17.1.8). Catalysed by 4-hydroxy-tetrahydrodipicolinate reductase: dapB.
(5) 2,3,4,5-Tetrahydrodipicolinate <=> LL-2,6-Diaminoheptanedioate. Reaction R07613.
(6) LL-2,6-Diaminoheptanedioate <=> meso-2,6-Diaminoheptanedioate. Reaction R02735.
(7) meso-2,6-Diaminoheptanedioate <=> L-Lysine. meso-2,6-Diaminoheptanedioate <=> L-Lysine + CO2 (R00451, EC 4.1.1.20). Catalysed by diaminopimelate decarboxylase: lysA (lgb_01595).

[Shikimate pathway, phosphoenolpyruvate + erythrose-4P => chorismate (module M00022, partly present)]
(1) Phosphoenolpyruvate + D-Erythrose 4-phosphate <=> 2-Dehydro-3-deoxy-D-arabino-heptonate 7-phosphate. Phosphoenolpyruvate + D-Erythrose 4-phosphate + H2O <=> 2-Dehydro-3-deoxy-D-arabino-heptonate 7-phosphate + Orthophosphate (R01826, EC 2.5.1.54). Catalysed by 3-deoxy-7-phosphoheptulonate synthase: aroF (lgb_00075).
(2) 2-Dehydro-3-deoxy-D-arabino-heptonate 7-phosphate <=> 3-Dehydroquinate. 2-Dehydro-3-deoxy-D-arabino-heptonate 7-phosphate <=> 3-Dehydroquinate + Orthophosphate (R03083, EC 4.2.3.4). Catalysed by 3-dehydroquinate synthase: aroB (lgb_00448).
(3) 3-Dehydroquinate <=> 3-Dehydroshikimate. 3-Dehydroquinate <=> 3-Dehydroshikimate + H2O (R03084, EC 4.2.1.10). Catalysed by 3-dehydroquinate dehydratase I: aroD (lgb_00556).
(4) 3-Dehydroshikimate <=> Shikimate. Reaction R02413.
(5) Shikimate <=> Shikimate 3-phosphate. ATP + Shikimate <=> ADP + Shikimate 3-phosphate (R02412, EC 2.7.1.71). Catalysed by shikimate kinase: aroK (lgb_00461).
(6) Shikimate 3-phosphate <=> 5-O-(1-Carboxyvinyl)-3-phosphoshikimate. Phosphoenolpyruvate + Shikimate 3-phosphate <=> Orthophosphate + 5-O-(1-Carboxyvinyl)-3-phosphoshikimate (R03460, EC 2.5.1.19). Catalysed by 3-phosphoshikimate 1-carboxyvinyltransferase: aroA (lgb_00460).
(7) 5-O-(1-Carboxyvinyl)-3-phosphoshikimate <=> Chorismate. 5-O-(1-Carboxyvinyl)-3-phosphoshikimate <=> Chorismate + Orthophosphate (R01714, EC 4.2.3.5). Catalysed by chorismate synthase: aroC (lgb_00452).

[C5 isoprenoid biosynthesis, mevalonate pathway (module M00095, partly present)]
(1) Acetyl-CoA <=> Acetoacetyl-CoA. 2 Acetyl-CoA <=> CoA + Acetoacetyl-CoA (R00238, EC 2.3.1.9). Catalysed by acetyl-CoA C-acetyltransferase: thlA (lgb_01252).
(2) Acetoacetyl-CoA + Acetyl-CoA <=> (S)-3-Hydroxy-3-methylglutaryl-CoA. (S)-3-Hydroxy-3-methylglutaryl-CoA + CoA <=> Acetyl-CoA + H2O + Acetoacetyl-CoA (R01978, EC 2.3.3.10). Catalysed by hydroxymethylglutaryl-CoA synthase: mvaS (lgb_01253).
(3) (S)-3-Hydroxy-3-methylglutaryl-CoA <=> (R)-Mevalonate. Reaction R02082.
(4) (R)-Mevalonate <=> (R)-5-Phosphomevalonate. ATP + (R)-Mevalonate <=> ADP + (R)-5-Phosphomevalonate (R02245, EC 2.7.1.36). Catalysed by mevalonate kinase: galK_1 (lgb_00285).
(5) (R)-5-Phosphomevalonate <=> (R)-5-Diphosphomevalonate. ATP + (R)-5-Phosphomevalonate <=> ADP + (R)-5-Diphosphomevalonate (R03245, EC 2.7.4.2). Catalysed by phosphomevalonate kinase: lgb_00288.
(6) (R)-5-Diphosphomevalonate <=> Isopentenyl diphosphate. ATP + (R)-5-Diphosphomevalonate <=> ADP + Orthophosphate + Isopentenyl diphosphate + CO2 (R01121, EC 4.1.1.33). Catalysed by diphosphomevalonate decarboxylase: lgb_00287.
(7) Isopentenyl diphosphate <=> Dimethylallyl diphosphate (R01123, EC 5.3.3.2). Catalysed by isopentenyl-diphosphate Delta-isomerase: fni (lgb_00289).

[Trehalose biosynthesis, D-glucose-1P => trehalose (module M00565, partly present)]
(1) D-Glucose 1-phosphate <=> ADP-glucose. ATP + D-Glucose 1-phosphate <=> Diphosphate + ADP-glucose (R00948, EC 2.7.7.27). Catalysed by glucose-1-phosphate adenylyltransferase: glgD (lgb_01437), glgC (lgb_01438).
(2) ADP-glucose <=> Amylose. ADP-glucose + Amylose <=> ADP + Amylose (R02421, EC 2.4.1.21). Catalysed by starch synthase: glgA (lgb_01436).
(3) Amylose <=> Starch (R02110, EC 2.4.1.18). Catalysed by 1,4-alpha-glucan branching enzyme: glgB (lgb_01899).
(4) Starch <=> Maltodextrin. Reaction R11261.
(5) Maltodextrin <=> 1-alpha-D-[(1->4)-alpha-D-Glucosyl](n-1)-alpha-D-glucopyranoside. Reaction R01824.
(6) 1-alpha-D-[(1->4)-alpha-D-Glucosyl](n-1)-alpha-D-glucopyranoside <=> alpha,alpha-Trehalose. Reaction R11256.

[Ornithine-ammonia cycle (module M00978, partly present)]
(1) Ammonia <=> L-Glutamine. ATP + L-Glutamate + Ammonia <=> ADP + Orthophosphate + L-Glutamine (R00253, EC 6.3.1.2). Catalysed by glutamine synthetase: glnA (lgb_01950).
(2) L-Glutamine <=> Carbamoyl phosphate. 2 ATP + L-Glutamine + HCO3- + H2O <=> 2 ADP + Orthophosphate + L-Glutamate + Carbamoyl phosphate (R00575, EC 6.3.5.5). Catalysed by carbamoyl-phosphate synthase large subunit: carB (lgb_00623); carbamoyl-phosphate synthase small subunit: carA (lgb_01279).
(3) Carbamoyl phosphate <=> L-Citrulline. Carbamoyl phosphate + L-Ornithine <=> Orthophosphate + L-Citrulline (R01398, EC 2.1.3.3). Catalysed by ornithine carbamoyltransferase: arcB (lgb_00103).
(4) L-Citrulline <=> N-(L-Arginino)succinate. Reaction R01954.
(5) N-(L-Arginino)succinate <=> L-Arginine. Reaction R01086.
(6) L-Arginine <=> CO2 + Ammonia. Reaction R13308.

[Further reactions]
- (S)-3-Hydroxy-3-methylglutaryl-CoA <=> (R)-Mevalonate. (R)-Mevalonate + CoA + 2 NAD+ <=> (S)-3-Hydroxy-3-methylglutaryl-CoA + 2 NADH + 2 H+ (R02081, EC 1.1.1.88). Catalysed by hydroxymethylglutaryl-CoA reductase: mvaA (lgb_01251).
- Pyruvate <=> (S)-2-Acetolactate. (S)-2-Acetolactate + CO2 <=> 2 Pyruvate (R00226, EC 2.2.1.6). Catalysed by acetolactate synthase I/II/III large subunit: alsS (lgb_01091).
- 3-Methyl-2-oxobutanoic acid <=> L-Valine. L-Valine + 2-Oxoglutarate <=> 3-Methyl-2-oxobutanoic acid + L-Glutamate (R01214, EC 2.6.1.42). Catalysed by branched-chain amino acid aminotransferase: ilvE (lgb_01141).
- 2-Oxobutanoate <=> (S)-2-Aceto-2-hydroxybutanoate. Pyruvate + 2-Oxobutanoate <=> (S)-2-Aceto-2-hydroxybutanoate + CO2 (R08648, EC 2.2.1.6). Catalysed by acetolactate synthase I/II/III large subunit: alsS.
- (S)-3-Methyl-2-oxopentanoic acid <=> L-Isoleucine. L-Isoleucine + 2-Oxoglutarate <=> (S)-3-Methyl-2-oxopentanoic acid + L-Glutamate (R02199, EC 2.6.1.42). Catalysed by branched-chain amino acid aminotransferase: ilvE.
- Protoporphyrin <=> Heme. Protoporphyrin + Fe2+ <=> Heme + 2 H+ (R00310, EC 4.98.1.1). Catalysed by protoporphyrin/coproporphyrin ferrochelatase: hemH (lgb_01725).
- Glycine <=> L-Serine. 5,10-Methylenetetrahydrofolate + Glycine + H2O <=> Tetrahydrofolate + L-Serine (R00945, EC 2.1.2.1). Catalysed by glycine hydroxymethyltransferase: glyA (lgb_01533).
- Glycine <=> Ammonia. Glycine + Tetrahydrofolate + NAD+ <=> 5,10-Methylenetetrahydrofolate + Ammonia + CO2 + NADH + H+ (R01221, EC 1.4.1.27). Catalysed by dihydrolipoyl dehydrogenase: pdhD (lgb_00026).
- 5-Amino-6-(5'-phospho-D-ribitylamino)uracil <=> 5-Amino-6-(1-D-ribitylamino)uracil. 5-Amino-6-(5'-phospho-D-ribitylamino)uracil + H2O <=> 5-Amino-6-(1-D-ribitylamino)uracil + Orthophosphate (R07280, EC 3.1.3.104). Catalysed by 5-amino-6-(5-phospho-D-ribitylamino)uracil phosphatase: yitU (lgb_00470).
- Riboflavin <=> FMN. ATP + Riboflavin <=> ADP + FMN (R00549, EC 2.7.1.26). Catalysed by riboflavin kinase / FMN adenylyltransferase: ribF (lgb_00684).
- FMN <=> FAD. ATP + FMN <=> Diphosphate + FAD (R00161, EC 2.7.7.2). Catalysed by riboflavin kinase / FMN adenylyltransferase: ribF.
- 2-Methoxy-6-all-trans-polyprenyl-1,4-benzoquinol <=> 5-Methoxy-2-methyl-3-(all-trans-polyprenyl)benzene-1,4-diol. S-Adenosyl-L-methionine + 2-Methoxy-6-all-trans-polyprenyl-1,4-benzoquinol <=> S-Adenosyl-L-homocysteine + 5-Methoxy-2-methyl-3-(all-trans-polyprenyl)benzene-1,4-diol (R09737, EC 2.1.1.201). Catalysed by demethylmenaquinone methyltransferase / 2-methoxy-6-polyprenyl-1,4-benzoquinol methylase: menG.
- D-Fructose 6-phosphate <=> D-Mannose 6-phosphate. D-Mannose 6-phosphate <=> D-Fructose 6-phosphate (R00772, EC 5.3.1.8). Catalysed by mannose-6-phosphate isomerase: manA (lgb_01334).
- D-Glyceraldehyde 3-phosphate + Pyruvate <=> 1-Deoxy-D-xylulose 5-phosphate. Pyruvate + D-Glyceraldehyde 3-phosphate <=> 1-Deoxy-D-xylulose 5-phosphate + CO2 (R05636, EC 2.2.1.7). Catalysed by 1-deoxy-D-xylulose-5-phosphate synthase: dxs (lgb_00513).
- Anthraniloyl-CoA <=> 2-Methylquinolin-4-ol. Anthraniloyl-CoA + 2 Malonyl-CoA <=> 2-Methylquinolin-4-ol + 3 CO2 + 3 CoA (R12049, EC 2.3.1.-). Catalysed by acyl carrier protein: acpP (lgb_00520).
- L-Methionine <=> S-Adenosyl-L-methionine. Orthophosphate + Diphosphate + S-Adenosyl-L-methionine <=> ATP + L-Methionine + H2O (R00177, EC 2.5.1.6). Catalysed by S-adenosylmethionine synthetase: metK (lgb_01710).
- L-Aspartate <=> beta-Alanine. L-Aspartate <=> beta-Alanine + CO2 (R00489, EC 4.1.1.15). Catalysed by glutamate decarboxylase: gadB (lgb_01597).
- Chorismate <=> Prephenate (R01715, EC 5.4.99.5). Catalysed by chorismate mutase: lgb_01948.
- L-Glutamate + L-Cysteine => gamma-L-Glutamyl-L-cysteine. ATP + L-Glutamate + L-Cysteine <=> ADP + Orthophosphate + gamma-L-Glutamyl-L-cysteine (R00894, EC 6.3.2.2). Catalysed by glutamate---cysteine ligase: gshAB (lgb_00979).
- trans,trans-Farnesyl diphosphate <=> di-trans,poly-cis-Undecaprenyl diphosphate. trans,trans-Farnesyl diphosphate + 8 Isopentenyl diphosphate <=> di-trans,poly-cis-Undecaprenyl diphosphate + 8 Diphosphate (R06447, EC 2.5.1.31). Catalysed by undecaprenyl diphosphate synthase: uppS (lgb_01889).
- Acyl-carrier protein + Malonyl-CoA <=> Malonyl-[acyl-carrier protein]. Malonyl-CoA + Acyl-carrier protein <=> CoA + Malonyl-[acyl-carrier protein] (R01626, EC 2.3.1.39). Catalysed by [acyl-carrier-protein] S-malonyltransferase: fabD (lgb_00521).
- Acetyl-CoA <=> Malonyl-CoA. ATP + Acetyl-CoA + HCO3- <=> ADP + Orthophosphate + Malonyl-CoA (R00742, EC 6.4.1.2). Catalysed by acetyl-CoA carboxylase, biotin carboxylase subunit: accC (lgb_00526); acetyl-CoA carboxylase carboxyl transferase subunit alpha: accA (lgb_00529); acetyl-CoA carboxylase carboxyl transferase subunit beta: accD (lgb_00528); acetyl-CoA carboxylase biotin carboxyl carrier protein: accB (lgb_00524).
- Malonyl-CoA <=> Dodecanoyl-[acyl-carrier protein]. Malonyl-CoA + Acetyl-CoA <=> Dodecanoyl-[acyl-carrier protein] (R11671). Catalysed by 3-oxoacyl-[acyl-carrier protein] reductase: fabG_1 (lgb_00522), bacC (lgb_00536), fabG_2 (lgb_01254); enoyl-[acyl-carrier protein] reductase I: fabI (lgb_01638); [acyl-carrier-protein] S-malonyltransferase: fabD.
- Pyruvate <=> Phosphoenolpyruvate. ATP + Pyruvate <=> ADP + Phosphoenolpyruvate (R00200, EC 2.7.1.40). Catalysed by pyruvate kinase: pyk (lgb_00654).
- Pyruvate <=> Acetyl-CoA. Pyruvate + CoA + NAD+ <=> Acetyl-CoA + CO2 + NADH + H+ (R00209, EC 1.2.1.104). Catalysed by pyruvate dehydrogenase E1 component subunit alpha: pdhA (lgb_00029); pyruvate dehydrogenase E1 component subunit beta: pdhB (lgb_00028); dihydrolipoyl dehydrogenase: pdhD; pyruvate dehydrogenase E2 component (dihydrolipoyllysine-residue acetyltransferase): pdhC (lgb_00027).
- Pyruvate <=> Acetyl-CoA. 2 Reduced ferredoxin + Acetyl-CoA + CO2 + 2 H+ <=> 2 Oxidized ferredoxin + Pyruvate + CoA (R01196, EC 1.2.7.1). Catalysed by pyruvate-ferredoxin/flavodoxin oxidoreductase: lgb_00309.
- Dimethylallyl diphosphate <=> tRNA containing 6-isopentenyladenosine. Dimethylallyl diphosphate + tRNA adenine <=> Diphosphate + tRNA containing 6-isopentenyladenosine (R01122, EC 2.5.1.75). Catalysed by tRNA dimethylallyltransferase: miaA (lgb_01507).
- (S)-2-Acetolactate <=> (R)-Acetoin. (S)-2-Acetolactate <=> (R)-Acetoin + CO2 (R02948, EC 4.1.1.5). Catalysed by acetolactate decarboxylase: aldC_1 (lgb_00881), aldC_2 (lgb_01057).
- 2-Oxoglutarate <=> Succinyl-CoA. 2-Oxoglutarate + CoA + NAD+ <=> Succinyl-CoA + CO2 + NADH + H+ (R08549, EC 1.2.1.105). Catalysed by dihydrolipoyl dehydrogenase: pdhD.
- L-Glutamate <=> L-Glutamyl 5-phosphate. ATP + L-Glutamate <=> ADP + L-Glutamyl 5-phosphate (R00239, EC 2.7.2.11). Catalysed by glutamate 5-kinase: proB (lgb_01023).
- 3-Phospho-D-glycerate <=> 3-Phospho-D-glyceroyl phosphate. ATP + 3-Phospho-D-glycerate <=> ADP + 3-Phospho-D-glyceroyl phosphate (R01512, EC 2.7.2.3). Catalysed by phosphoglycerate kinase: pgk (lgb_01874).
- L-Serine <=> Pyruvate. L-Serine <=> Pyruvate + Ammonia (R00220, EC 4.3.1.17, 4.3.1.19). Catalysed by L-serine dehydratase: sdhA (lgb_01304), sdhB (lgb_01305); threonine dehydratase: tdcB (lgb_01859).
- L-Cystathionine <=> L-Homocysteine. L-Cystathionine + H2O <=> L-Homocysteine + Ammonia + Pyruvate (R01286, EC 4.4.1.13). Catalysed by cysteine-S-conjugate beta-lyase: metC (lgb_01069); cysteine-S-conjugate beta-lyase: malY (lgb_00607).
- 2-Oxo-5-methylthiopentanoic acid <=> Homomethionine. 2-Oxo-5-methylthiopentanoic acid + L-Amino acid <=> Homomethionine + 2-Oxo acid (R08622, EC 2.6.1.-). Catalysed by branched-chain amino acid aminotransferase: ilvE.
- D-Glycerate <=> 2-Phospho-D-glycerate. D-Glycerate + ATP <=> 2-Phospho-D-glycerate + ADP (R08572, EC 2.7.1.165). Catalysed by glycerate 2-kinase: garK (lgb_00577).
